Path2Models BMID000000140801: Biosynthesis of siderophore group nonribosomal peptides
Organism: Nitratiruptor sp. (strain SB155-2)
1 reaction and 1 gene.
The model assigns no subsystems; reactions are grouped by the KEGG pathway of their KEGG reaction, so a group may be only a fragment of its pathway. Arrows are two-way because the pipeline did not curate directions.

1. isochorismate pyruvate-lyase (salicylate-forming), EC 4.2.99.21
   pyruvate + salicylate <=> isochorismate(2-)  (intracellular)
   Genes: NIS_0982